Cardiolipin Biosynthesis CL(i-13:0/i-22:0/i-14:0/a-21:0) (SMP0060327, PW061277)

Organism: Homo sapiens
Category: Disease

Summary:
Cardiolipin (CL) is an important component of the inner mitochondrial membrane where it constitutes about 20% of the total lipid composition. It is essential for the optimal function of numerous enzymes that are involved in mitochondrial energy metabolism. (Wikipedia) Cardiolipin biosynthesis occurs mainly in the mitochondria, but there also exists an alternative synthesis route for CDP-diacylglycerol that takes place in the endoplasmic reticulum. This second route may supplement this pathway. All membrane-localized enzymes are coloured dark green in the image. First, dihydroxyacetone phosphate (or glycerone phosphate) from glycolysis is used by the cytosolic enzyme glycerol-3-phosphate dehydrogenase [NAD(+)] to synthesize sn-glycerol 3-phosphate. Second, the mitochondrial outer membrane enzyme glycerol-3-phosphate acyltransferase esterifies an acyl-group to the sn-1 position of sn-glycerol 3-phosphate to form 1-acyl-sn-glycerol 3-phosphate (lysophosphatidic acid or LPA). Third, the enzyme 1-acyl-sn-glycerol-3-phosphate acyltransferase converts LPA into phosphatidic acid (PA or 1,2-diacyl-sn-glycerol 3-phosphate) by esterifying an acyl-group to the sn-2 position of the glycerol backbone. PA is then transferred to the inner mitochondrial membrane to continue cardiolipin synthesis. Fourth, magnesium-dependent phosphatidate cytidylyltransferase catalyzes the conversion of PA into CDP-diacylglycerol. Fifth, CDP-diacylglycerol--glycerol-3-phosphate 3-phosphatidyltransferase synthesizes phosphatidylglycerophosphate (PGP). Sixth, phosphatidylglycerophosphatase and protein-tyrosine phosphatase dephosphorylates PGP to form phosphatidylglycerol (PG). Last, cardiolipin synthase catalyzes the synthesis of cardiolipin by transferring a phosphatidyl group from a second CDP-diacylglycerol to PG. It requires a divalent metal cation cofactor. Newly synthesized cardiolipins undergo remodeling, a process carried out by the enzyme tafazzin. A mutated tafazzin gene disrupts this post-synthetic remodeling and causes Barth syndrome (BTHS), an X-linked human disease (PMID: 16973164). BTHS patients seem to lack acyl specificity and consequently, many potential cardiolipin species can exist (PMID: 16226238).

Reactions and transport:
1. NADH + Dihydroxyacetone phosphate + Hydrogen Ion => NAD + Glycerol 3-phosphate; enzyme: Glycerol-3-phosphate dehydrogenase [NAD(+)], cytoplasmic (GPD1)
2. Isotridecanoyl-CoA + Glycerol 3-phosphate => Coenzyme A + LPA(i-13:0/0:0); enzyme: Glycerol-3-phosphate acyltransferase 1, mitochondrial (GPAM)
3. LPA(i-13:0/0:0) + Isodocosanoyl-CoA => Coenzyme A + PA(i-13:0/i-22:0); enzyme: 1-acyl-sn-glycerol-3-phosphate acyltransferase epsilon (AGPAT5)
4. Cytidine triphosphate + PA(i-13:0/i-22:0) => CDP-DG(i-13:0/i-22:0) + Pyrophosphate; enzyme: Phosphatidate cytidylyltransferase 2 (CDS2); EC 2.7.7.41
5. CDP-DG(i-13:0/i-22:0) + Glycerol 3-phosphate => Cytidine monophosphate + PGP(i-13:0/i-22:0); enzyme: CDP-diacylglycerol--glycerol-3-phosphate 3-phosphatidyltransferase, mitochondrial (PGS1); EC 2.7.8.5
6. Water + PGP(i-13:0/i-22:0) => PG(i-13:0/i-22:0) + Phosphate; enzyme: Phosphatidylglycerophosphatase and protein-tyrosine phosphatase 1 (PTPMT1)
7. PG(i-13:0/i-22:0) + CDP-DG(i-14:0/a-21:0) => Cytidine monophosphate + CL(i-13:0/i-22:0/i-14:0/a-21:0); enzyme: Cardiolipin synthase (CRLS1)

Linked pathways:
Glycolysis via Dihydroxyacetone phosphate

Proteins:
Phosphatidate cytidylyltransferase 2 (CDS2, O95674); Cardiolipin synthase (CRLS1, Q9UJA2); CDP-diacylglycerol--glycerol-3-phosphate 3-phosphatidyltransferase, mitochondrial (PGS1, Q32NB8); Glycerol-3-phosphate acyltransferase 1, mitochondrial (GPAM, Q9HCL2); Glycerol-3-phosphate dehydrogenase [NAD(+)], cytoplasmic (GPD1, P21695); Phosphatidylglycerophosphatase and protein-tyrosine phosphatase 1 (PTPMT1, Q8WUK0); 1-acyl-sn-glycerol-3-phosphate acyltransferase epsilon (AGPAT5, Q9NUQ2)

Metabolites:
CDP-DG(i-13:0/i-22:0); CDP-DG(i-14:0/a-21:0); CL(i-13:0/i-22:0/i-14:0/a-21:0); Coenzyme A; Cytidine monophosphate; Cytidine triphosphate; Dihydroxyacetone phosphate; Glycerol 3-phosphate; Hydrogen Ion; Isodocosanoyl-CoA; Isotridecanoyl-CoA; LPA(i-13:0/0:0); NAD; NADH; PA(i-13:0/i-22:0); PG(i-13:0/i-22:0); PGP(i-13:0/i-22:0); Phosphate; Pyrophosphate; Water

References:
PMID 16678169, PMID 21173190, PMID 22409430, PMID 18238778, PMID 16460752, PMID 24549054, PMID 7772607, PMID 14702039, PMID 17974005